A KEGG organism pathway
Organism: Streptomyces gobiensis (Prokaryotes > Bacteria > Actinomycetota > Streptomyces) (part 2 of 3)
Projected from a reference pathway through KEGG orthologs, so not all of it need apply to this organism.

## Reaction sequence 18
(5) Maltodextrin <=> 1-alpha-D-[(1->4)-alpha-D-Glucosyl](n-1)-alpha-D-glucopyranoside (R01824, EC 5.4.99.15). Catalysed by (1->4)-alpha-D-glucan 1-alpha-D-glucosylmutase: treY (test1122_22465).
(6) 1-alpha-D-[(1->4)-alpha-D-Glucosyl](n-1)-alpha-D-glucopyranoside <=> alpha,alpha-Trehalose. 1-alpha-D-[(1->4)-alpha-D-Glucosyl](n-1)-alpha-D-glucopyranoside + H2O <=> alpha,alpha-Trehalose + Maltodextrin (R11256, EC 3.2.1.141). Catalysed by maltooligosyltrehalose trehalohydrolase: treZ (test1122_22480).

## Reaction sequence 19 (genes listed for only part of it)
(1) dTDP-4-oxo-6-deoxy-D-glucose <=> dTDP-3,4-dioxo-2,6-dideoxy-D-glucose. dTDP-4-oxo-6-deoxy-D-glucose <=> dTDP-3,4-dioxo-2,6-dideoxy-D-glucose + H2O (R05518, EC 4.2.1.159). Catalysed by dTDP-4-dehydro-6-deoxy-alpha-D-glucopyranose 2,3-dehydratase: test1122_15665.
(2) dTDP-3,4-dioxo-2,6-dideoxy-D-glucose <=> dTDP-4-oxo-2,6-dideoxy-D-glucose. dTDP-3,4-dioxo-2,6-dideoxy-D-glucose + NADPH + H+ <=> dTDP-4-oxo-2,6-dideoxy-D-glucose + NADP+ (R05526, EC 1.1.1.384). Catalysed by dTDP-3,4-didehydro-2,6-dideoxy-alpha-D-glucose 3-reductase: test1122_15660.
(3) dTDP-4-oxo-2,6-dideoxy-D-glucose <=> dTDP-4-oxo-2,3,6-trideoxy-D-glucose. dTDP-4-oxo-2,6-dideoxy-D-glucose + Reduced ferredoxin + H+ <=> dTDP-4-oxo-2,3,6-trideoxy-D-glucose + H2O + Oxidized ferredoxin (R08930, EC 4.2.1.164). Catalysed by dTDP-4-dehydro-2,6-dideoxy-D-glucose 3-dehydratase: rfbH (test1122_15655).
(4) dTDP-4-oxo-2,3,6-trideoxy-D-glucose <=> dTDP-4-amino-2,3,4,6-tetradeoxy-D-glucose. dTDP-4-oxo-2,3,6-trideoxy-D-glucose + L-Glutamate <=> dTDP-4-amino-2,3,4,6-tetradeoxy-D-glucose + 2-Oxoglutarate (R08931, EC 2.6.1.110). Catalysed by dTDP-4-dehydro-2,3,6-trideoxy-D-glucose 4-aminotransferase: test1122_15695.
(5) dTDP-4-amino-2,3,4,6-tetradeoxy-D-glucose <=> dTDP-D-forosamine. Reaction R08932. No gene is listed for this step.

## Reaction sequence 20
(1) Chorismate <=> Prephenate (R01715, EC 5.4.99.5). Catalysed by chorismate mutase: test1122_03135; chorismate mutase: test1122_16630; chorismate mutase: aroH (test1122_01925).
(2) Prephenate <=> Phenylpyruvate. Prephenate <=> Phenylpyruvate + H2O + CO2 (R01373, EC 4.2.1.51). Catalysed by prephenate dehydratase: pheA (test1122_12695).
(3) Phenylpyruvate <=> L-Phenylalanine. L-Phenylalanine + 2-Oxoglutarate <=> Phenylpyruvate + L-Glutamate (R00694, EC 2.6.1.1, 2.6.1.9). Catalysed by aspartate aminotransferase: test1122_16155; histidinol-phosphate aminotransferase: cobC, test1122_03330, hisC.

## Reaction sequence 21 (genes listed for only part of it)
(1) L-Glutamate + L-Cysteine => gamma-L-Glutamyl-L-cysteine. ATP + L-Glutamate + L-Cysteine <=> ADP + Orthophosphate + gamma-L-Glutamyl-L-cysteine (R00894, EC 6.3.2.2). Catalysed by glutamate---cysteine ligase: egtA (test1122_11465).
(2) New starting compound: L-Histidine => Hercynine. L-Histidine + 3 S-Adenosyl-L-methionine + H+ <=> Hercynine + 3 S-Adenosyl-L-homocysteine (R01169, EC 2.1.1.44). Catalysed by L-histidine Nalpha-methyltransferase: egtD (test1122_11450).
(3) gamma-L-Glutamyl-L-cysteine + Hercynine => gamma-L-Glutamyl-S-(hercyn-2-yl)-L-cysteine S-oxide. Hercynine + gamma-L-Glutamyl-L-cysteine + Oxygen <=> gamma-L-Glutamyl-S-(hercyn-2-yl)-L-cysteine S-oxide + H2O (R11013, EC 1.14.99.50). Catalysed by gamma-glutamyl hercynylcysteine S-oxide synthase: egtB (test1122_11460).
(4) gamma-L-Glutamyl-S-(hercyn-2-yl)-L-cysteine S-oxide => S-(Hercyn-2-yl)-L-cysteine S-oxide. gamma-L-Glutamyl-S-(hercyn-2-yl)-L-cysteine S-oxide + H2O <=> S-(Hercyn-2-yl)-L-cysteine S-oxide + L-Glutamate (R11021, EC 3.5.1.118). Catalysed by gamma-glutamyl hercynylcysteine S-oxide hydrolase: egtC (test1122_11455).
(5) S-(Hercyn-2-yl)-L-cysteine S-oxide => Ergothioneine. Reaction R11023. No gene is listed for this step.

## Reaction sequence 22 (genes listed for only part of it)
(1) D-Glucose 1-phosphate <=> dTDP-glucose. dTTP + D-Glucose 1-phosphate <=> Diphosphate + dTDP-glucose (R02328, EC 2.7.7.24). Catalysed by glucose-1-phosphate thymidylyltransferase: test1122_15710.
(2) dTDP-glucose <=> dTDP-4-oxo-6-deoxy-D-glucose. dTDP-glucose <=> dTDP-4-oxo-6-deoxy-D-glucose + H2O (R06513, EC 4.2.1.46). Catalysed by dTDP-glucose 4,6-dehydratase: test1122_07575, rfbB (test1122_15715).
(3) dTDP-4-oxo-6-deoxy-D-glucose <=> dTDP-4-dehydro-beta-L-rhamnose. Reaction R06514. No gene is listed for this step.
(4) dTDP-4-dehydro-beta-L-rhamnose <=> dTDP-L-rhamnose. Reaction R02777. No gene is listed for this step.

## Further reactions
  3-Oxo-OPC8-CoA <=> OPC6-CoA. OPC6-CoA + Acetyl-CoA <=> CoA + 3-Oxo-OPC8-CoA (R07891, EC 2.3.1.16). Catalysed by acetyl-CoA acyltransferase: test1122_05005, test1122_18970, test1122_22195.
  3-Oxo-OPC6-CoA <=> OPC4-CoA. OPC4-CoA + Acetyl-CoA <=> CoA + 3-Oxo-OPC6-CoA (R07895, EC 2.3.1.16). Catalysed by acetyl-CoA acyltransferase: test1122_05005, test1122_18970, test1122_22195.
  3-Oxo-OPC4-CoA <=> (+)-7-Isojasmonic acid CoA. (+)-7-Isojasmonic acid CoA + Acetyl-CoA <=> CoA + 3-Oxo-OPC4-CoA (R07899, EC 2.3.1.16). Catalysed by acetyl-CoA acyltransferase: test1122_05005, test1122_18970, test1122_22195.
  Geranylgeranyl diphosphate <=> Prephytoene diphosphate. 2 Geranylgeranyl diphosphate <=> Diphosphate + Prephytoene diphosphate (R02065, EC 2.5.1.32). Catalysed by 15-cis-phytoene synthase: hpnD (test1122_24220).
  Prephytoene diphosphate <=> 15-cis-Phytoene. Prephytoene diphosphate <=> Diphosphate + 15-cis-Phytoene (R04218, EC 2.5.1.32). Catalysed by 15-cis-phytoene synthase: hpnD.
  Acetyl-CoA <=> Acetoacetyl-CoA. 2 Acetyl-CoA <=> CoA + Acetoacetyl-CoA (R00238, EC 2.3.1.16, 2.3.1.9). Catalysed by acetyl-CoA C-acetyltransferase: test1122_05005, test1122_08775, test1122_18970, test1122_19480, test1122_22050, test1122_23865, test1122_25440; acetyl-CoA acyltransferase: test1122_05005, test1122_18970, test1122_22195.
  trans-Anhydromevalonate 5-phosphate <=> Isopentenyl phosphate. trans-Anhydromevalonate 5-phosphate <=> Isopentenyl phosphate + CO2 (R12895, EC 4.1.1.126). Catalysed by flavin prenyltransferase: test1122_15320.
  Chorismate <=> 2-Amino-2-deoxyisochorismate. 2-Amino-2-deoxyisochorismate + L-Glutamate <=> Chorismate + L-Glutamine (R08956, EC 2.6.1.86). Catalysed by 2-amino-4-deoxychorismate synthase: test1122_03660.
  Chorismate <=> Isochorismate (R01717, EC 5.4.4.2). Catalysed by isochorismate synthase: test1122_26345.
  2-Phosphoglycolate <=> Glycolate. 2-Phosphoglycolate + H2O <=> Glycolate + Orthophosphate (R01334, EC 3.1.3.18). Catalysed by phosphoglycolate phosphatase: test1122_10310.
  Glycolate + Oxygen <=> Glyoxylate + Hydrogen peroxide (R00475, EC 1.1.3.15). Catalysed by glycolate dehydrogenase FAD-linked subunit: test1122_07960.
  Hydrogen peroxide <=> Oxygen. 2 Hydrogen peroxide <=> Oxygen + 2 H2O (R00009, EC 1.11.1.6). Catalysed by catalase: test1122_18595, test1122_22915, test1122_23385.
  Glyoxylate + L-Glutamate <=> 2-Oxoglutarate + Glycine. Glycine + 2-Oxoglutarate <=> Glyoxylate + L-Glutamate (R00372, EC 2.6.1.-). Catalysed by 2-aminoadipate transaminase: test1122_23030.
  Glycine <=> L-Serine. 5,10-Methylenetetrahydrofolate + Glycine + H2O <=> Tetrahydrofolate + L-Serine (R00945, EC 2.1.2.1). Catalysed by glycine hydroxymethyltransferase: test1122_19790, test1122_24430.
  Glycine <=> Ammonia. Glycine + Tetrahydrofolate + NAD+ <=> 5,10-Methylenetetrahydrofolate + Ammonia + CO2 + NADH + H+ (R01221, EC 1.4.1.27). Catalysed by glycine cleavage system P protein (glycine dehydrogenase): gcvP (test1122_25785); dihydrolipoyl dehydrogenase: lpdA (test1122_04030); glycine cleavage system T protein (aminomethyltransferase): gcvT (test1122_19800); glycine cleavage system H protein: gcvH (test1122_19795).
  Demethylmenaquinol <=> Menaquinol. Demethylmenaquinol + S-Adenosyl-L-methionine <=> Menaquinol + S-Adenosyl-L-homocysteine (R09736, EC 2.1.1.163). Catalysed by demethylmenaquinone methyltransferase / 2-methoxy-6-polyprenyl-1,4-benzoquinol methylase: test1122_15440.
  4-Hydroxybenzoate + all-trans-Polyprenyl diphosphate <=> 4-Hydroxy-3-polyprenylbenzoate. all-trans-Polyprenyl diphosphate + 4-Hydroxybenzoate <=> 4-Hydroxy-3-polyprenylbenzoate + Diphosphate (R05000, EC 2.5.1.39). Catalysed by 4-hydroxybenzoate polyprenyltransferase: test1122_15290.
  4-Hydroxy-3-polyprenylbenzoate <=> 2-Polyprenylphenol. 2-Polyprenylphenol + CO2 <=> 4-Hydroxy-3-polyprenylbenzoate (R04985, EC 4.1.1.98). Catalysed by 4-hydroxy-3-polyprenylbenzoate decarboxylase: test1122_15295; flavin prenyltransferase: test1122_15320.
  2-Methoxy-6-all-trans-polyprenyl-1,4-benzoquinol <=> 5-Methoxy-2-methyl-3-(all-trans-polyprenyl)benzene-1,4-diol. S-Adenosyl-L-methionine + 2-Methoxy-6-all-trans-polyprenyl-1,4-benzoquinol <=> S-Adenosyl-L-homocysteine + 5-Methoxy-2-methyl-3-(all-trans-polyprenyl)benzene-1,4-diol (R09737, EC 2.1.1.201). Catalysed by demethylmenaquinone methyltransferase / 2-methoxy-6-polyprenyl-1,4-benzoquinol methylase: test1122_15440.
  D-Fructose 6-phosphate <=> D-Mannose 6-phosphate. D-Mannose 6-phosphate <=> D-Fructose 6-phosphate (R00772, EC 5.3.1.8). Catalysed by mannose-6-phosphate isomerase: manA (test1122_08505).
  D-Mannose 6-phosphate <=> D-Mannose 1-phosphate (R01818, EC 5.4.2.8). Catalysed by phosphomannomutase: test1122_08520, test1122_17345; mannose-1-phosphate guanylyltransferase / phosphomannomutase: test1122_25735.
  D-Mannose 1-phosphate <=> GDP-mannose. GTP + D-Mannose 1-phosphate <=> Diphosphate + GDP-mannose (R00885, EC 2.7.7.13). Catalysed by mannose-1-phosphate guanylyltransferase: test1122_08630; mannose-1-phosphate guanylyltransferase / phosphomannomutase: test1122_25735.
  Anthranilate <=> Anthraniloyl-CoA. ATP + Anthranilate + CoA <=> AMP + Diphosphate + Anthraniloyl-CoA (R00982, EC 6.2.1.32). Catalysed by 2-aminobenzoate-CoA ligase: test1122_10860, test1122_21915.
  Anthraniloyl-CoA <=> 2-Methylquinolin-4-ol. Anthraniloyl-CoA + 2 Malonyl-CoA <=> 2-Methylquinolin-4-ol + 3 CO2 + 3 CoA (R12049, EC 2.3.1.-). Catalysed by acyl carrier protein: test1122_05340, test1122_22335, test1122_26375.
  Indoleglycerol phosphate <=> Indole. Indoleglycerol phosphate <=> Indole + D-Glyceraldehyde 3-phosphate (R02340, EC 4.2.1.20). Catalysed by tryptophan synthase alpha chain: trpA; tryptophan synthase beta chain: trpB.
  L-Methionine <=> S-Adenosyl-L-methionine. Orthophosphate + Diphosphate + S-Adenosyl-L-methionine <=> ATP + L-Methionine + H2O (R00177, EC 2.5.1.6). Catalysed by S-adenosylmethionine synthetase: metK (test1122_00545).
  2-[(L-Alanin-3-ylcarbamoyl)methyl]-2-hydroxybutanedioate <=> 2-[(2-Aminoethylcarbamoyl)methyl]-2-hydroxybutanedioate. 2-[(L-Alanin-3-ylcarbamoyl)methyl]-2-hydroxybutanedioate <=> 2-[(2-Aminoethylcarbamoyl)methyl]-2-hydroxybutanedioate + CO2 (R12309, EC 4.1.1.117). Catalysed by 2-[(L-alanin-3-ylcarbamoyl)methyl]-2-hydroxybutanedioate decarboxylase: test1122_12320.
  3-Phosphonopyruvate <=> Phosphonoacetaldehyde. 3-Phosphonopyruvate <=> Phosphonoacetaldehyde + CO2 (R04053, EC 4.1.1.82). Catalysed by phosphonopyruvate decarboxylase: aepY (test1122_07760).
  L-Aspartate <=> (2S)-2-Nitrobutanedioate. L-Aspartate + 3 NADPH + 3 H+ + 3 Oxygen <=> (2S)-2-Nitrobutanedioate + 3 NADP+ + 4 H2O (R12907, EC 1.14.13.248). Catalysed by L-aspartate N-monooxygenase (nitrosuccinate-forming): test1122_05100.
  2-Hydroxy-5-methyl-1-naphthoate <=> 2,7-Dihydroxy-5-methyl-1-naphthoate. 2-Hydroxy-5-methyl-1-naphthoate + 2 Reduced ferredoxin + 2 H+ + Oxygen <=> 2,7-Dihydroxy-5-methyl-1-naphthoate + 2 Oxidized ferredoxin + H2O (R10796, EC 1.14.15.31). Catalysed by 2-hydroxy-5-methyl-1-naphthoate 7-hydroxylase: test1122_06935.
  Cyclooctat-9-en-7-ol <=> Cyclooctat-9-ene-5,7-diol. Cyclooctat-9-en-7-ol + Reduced acceptor + Oxygen <=> Cyclooctat-9-ene-5,7-diol + Acceptor + H2O (R12177, EC 1.14.99.61). Catalysed by cyclooctat-9-en-7-ol 5-monooxygenase: test1122_24930.
  Fe-coproporphyrin III <=> Heme. Fe-coproporphyrin III + 2 Hydrogen peroxide <=> Heme + 2 CO2 + 4 H2O (R11522, EC 1.3.98.5). Catalysed by hydrogen peroxide-dependent heme synthase: test1122_22240.
  L-Arogenate <=> L-Phenylalanine. L-Arogenate <=> L-Phenylalanine + H2O + CO2 (R00691, EC 4.2.1.51). Catalysed by prephenate dehydratase: pheA.
  Cadaverine => N-Hydroxycadaverine. Cadaverine + FADH2 + Oxygen <=> N-Hydroxycadaverine + FAD + H2O (R13598, EC 1.14.13.-). Catalysed by putrescine/cadaverine/1,3-diaminopropane N-hydroxylase: test1122_03115, test1122_12310.
  trans,trans-Farnesyl diphosphate <=> di-trans,poly-cis-Undecaprenyl diphosphate. trans,trans-Farnesyl diphosphate + 8 Isopentenyl diphosphate <=> di-trans,poly-cis-Undecaprenyl diphosphate + 8 Diphosphate (R06447, EC 2.5.1.31). Catalysed by undecaprenyl diphosphate synthase: test1122_06220.
  trans,trans-Farnesyl diphosphate <=> (1E,4S,5E,7R)-Germacra-1(10),5-dien-11-ol. trans,trans-Farnesyl diphosphate + H2O <=> (1E,4S,5E,7R)-Germacra-1(10),5-dien-11-ol + Diphosphate (R07647, EC 4.2.3.22). Catalysed by germacradienol/geosmin synthase: test1122_08905, test1122_25330.
  (1E,4S,5E,7R)-Germacra-1(10),5-dien-11-ol <=> Geosmin. (1E,4S,5E,7R)-Germacra-1(10),5-dien-11-ol + H2O <=> Geosmin + Acetone (R09487, EC 4.1.99.16). Catalysed by germacradienol/geosmin synthase: test1122_08905, test1122_25330.
  Acyl-carrier protein + Malonyl-CoA <=> Malonyl-[acyl-carrier protein]. Malonyl-CoA + Acyl-carrier protein <=> CoA + Malonyl-[acyl-carrier protein] (R01626, EC 2.3.1.39). Catalysed by [acyl-carrier-protein] S-malonyltransferase: test1122_05330.
  Ultra-long-chain mono-unsaturated trans-2-enoyl-[acyl-carrier protein] <=> Ultra-long-chain mono-unsaturated acyl-[acyl-carrier protein]. Ultra-long-chain mono-unsaturated acyl-[acyl-carrier protein] + NAD+ <=> Ultra-long-chain mono-unsaturated trans-2-enoyl-[acyl-carrier protein] + NADH + H+ (R13269, EC 1.3.1.118). Catalysed by meromycolic acid enoyl-[acyl-carrier protein] reductase: fabI (test1122_02165).
  Ultra-long-chain di-unsaturated trans-2-enoyl-[acyl-carrier protein] <=> Ultra-long-chain di-unsaturated acyl-[acyl-carrier protein]. Ultra-long-chain di-unsaturated acyl-[acyl-carrier protein] + NAD+ <=> Ultra-long-chain di-unsaturated trans-2-enoyl-[acyl-carrier protein] + NADH + H+ (R13273, EC 1.3.1.118). Catalysed by meromycolic acid enoyl-[acyl-carrier protein] reductase: fabI.
  Propanoyl-CoA + Malonyl-CoA <=> 3,5,7,9,11,13,15,17,19-Nonaoxo-henicosanoyl-[acp]. Propanoyl-CoA + 9 Malonyl-CoA + Acyl-carrier protein <=> 3,5,7,9,11,13,15,17,19-Nonaoxo-henicosanoyl-[acp] + 9 CO2 + 9 CoA (R06644, EC 2.3.1.-). Catalysed by minimal PKS ketosynthase (KS/KS alpha): test1122_15635; minimal PKS chain-length factor (CLF/KS beta): test1122_15630; minimal PKS acyl carrier protein: test1122_15625.
  7,9,12-Decaketide intermediate 4 <=> 7,9,12-Decaketide intermediate 5. 7,9,12-Decaketide intermediate 4 + NADPH + H+ <=> 7,9,12-Decaketide intermediate 5 + NADP+ (R09264, EC 1.1.1.-). Catalysed by ketoreductase: test1122_15645.
  Acetyl-CoA <=> Malonyl-CoA. ATP + Acetyl-CoA + HCO3- <=> ADP + Orthophosphate + Malonyl-CoA (R00742, EC 6.4.1.2). Catalysed by acetyl-CoA carboxylase, biotin carboxylase subunit: test1122_22450; acetyl-CoA carboxylase biotin carboxyl carrier protein: test1122_22445; acetyl-CoA/propionyl-CoA/long-chain acyl-CoA carboxylase, biotin carboxylase, biotin carboxyl carrier protein: test1122_17455.
  Acetaldehyde <=> Acetate. Acetaldehyde + NAD+ + H2O <=> Acetate + NADH + H+ (R00710, EC 1.2.1.3). Catalysed by aldehyde dehydrogenase (NAD+): test1122_01680, test1122_04960, test1122_11200, test1122_17300.
  Acetate <=> Acetyl-CoA. ATP + Acetate + CoA <=> AMP + Diphosphate + Acetyl-CoA (R00235, EC 6.2.1.1). Catalysed by acetyl-CoA synthetase: acs (test1122_11720), test1122_22895.
  Propanoyl-CoA + Acetyl-CoA <=> 2-Methylacetoacetyl-CoA. Propanoyl-CoA + Acetyl-CoA <=> CoA + 2-Methylacetoacetyl-CoA (R00927, EC 2.3.1.16). Catalysed by acetyl-CoA acyltransferase: test1122_05005, test1122_18970, test1122_22195.
  cis-beta-D-Glucosyl-2-hydroxycinnamate <=> cis-2-Hydroxycinnamate. cis-beta-D-Glucosyl-2-hydroxycinnamate + H2O <=> cis-2-Hydroxycinnamate + D-Glucose (R04998, EC 3.2.1.21). Catalysed by beta-glucosidase: test1122_10835, test1122_26260; beta-glucosidase: test1122_07380.
  Acetaldehyde <=> Acetate. Acetaldehyde + NADP+ + H2O <=> Acetate + NADPH + H+ (R00711, EC 1.2.1.-). Catalysed by aldehyde dehydrogenase: test1122_25355.
  Malonyl-CoA <=> Dodecanoyl-[acyl-carrier protein]. Malonyl-CoA + Acetyl-CoA <=> Dodecanoyl-[acyl-carrier protein] (R11671). Catalysed by 3-oxoacyl-[acyl-carrier protein] reductase: fabG (test1122_02170), test1122_02255, test1122_18980, test1122_22010, test1122_22070, fabG (test1122_22375), fabG (test1122_25860); [acyl-carrier-protein] S-malonyltransferase: test1122_05330.
  L-Aspartate <=> Oxaloacetate. L-Aspartate + 2-Oxoglutarate <=> Oxaloacetate + L-Glutamate (R00355, EC 2.6.1.1). Catalysed by aspartate aminotransferase: test1122_16155.
  Phosphoenolpyruvate + Glycerone <=> Pyruvate + Glycerone phosphate (R01012, EC 2.7.1.121). Catalysed by phosphoenolpyruvate---glycerone phosphotransferase subunit DhaK: dhaK (test1122_23620), dhaK (test1122_25395).
  Glycerone phosphate <=> sn-Glycerol 1-phosphate. sn-Glycerol 1-phosphate + NAD+ <=> Glycerone phosphate + NADH + H+ (R05679, EC 1.1.1.261). Catalysed by glycerol-1-phosphate dehydrogenase [NAD(P)+]: test1122_24190.
  Glycerone phosphate <=> sn-Glycerol 1-phosphate. sn-Glycerol 1-phosphate + NADP+ <=> Glycerone phosphate + NADPH + H+ (R05680, EC 1.1.1.261). Catalysed by glycerol-1-phosphate dehydrogenase [NAD(P)+]: test1122_24190.
  Pyruvate <=> Phosphoenolpyruvate. ATP + Pyruvate <=> ADP + Phosphoenolpyruvate (R00200, EC 2.7.1.40). Catalysed by pyruvate kinase: pyk (test1122_03105), pyk (test1122_19560).
  Pyruvate <=> Acetyl-CoA. Pyruvate + CoA + NAD+ <=> Acetyl-CoA + CO2 + NADH + H+ (R00209, EC 1.2.1.104). Catalysed by pyruvate dehydrogenase E1 component: aceE (test1122_04045), aceE (test1122_05230); dihydrolipoyl dehydrogenase: lpdA; pyruvate dehydrogenase E2 component (dihydrolipoyllysine-residue acetyltransferase): sucB (test1122_04035).
  Pyruvate <=> Acetyl-CoA. 2 Reduced ferredoxin + Acetyl-CoA + CO2 + 2 H+ <=> 2 Oxidized ferredoxin + Pyruvate + CoA (R01196, EC 1.2.7.11). Catalysed by 2-oxoglutarate/2-oxoacid ferredoxin oxidoreductase subunit alpha: test1122_15565; 2-oxoglutarate/2-oxoacid ferredoxin oxidoreductase subunit beta: test1122_15560.
  Oxaloacetate <=> Phosphoenolpyruvate. GTP + Oxaloacetate <=> GDP + Phosphoenolpyruvate + CO2 (R00431, EC 4.1.1.32). Catalysed by phosphoenolpyruvate carboxykinase (GTP): test1122_17615.
  Oxaloacetate <=> Phosphoenolpyruvate. ITP + Oxaloacetate <=> IDP + Phosphoenolpyruvate + CO2 (R00726, EC 4.1.1.32). Catalysed by phosphoenolpyruvate carboxykinase (GTP): test1122_17615.
  4-Coumarate <=> 4-Hydroxystyrene. 4-Coumarate <=> 4-Hydroxystyrene + CO2 (R02952, EC 4.1.1.102). Catalysed by flavin prenyltransferase: test1122_15320.
  Sinapyl alcohol <=> Syringyl lignin (R03919, EC 1.11.1.21). Catalysed by catalase-peroxidase: katG (test1122_19760).
  4-Hydroxyphenylglyoxylate <=> L-4-Hydroxyphenylglycine. 4-Hydroxyphenylglyoxylate + L-Tyrosine <=> L-4-Hydroxyphenylglycine + 3-(4-Hydroxyphenyl)pyruvate (R06626, EC 2.6.1.103). Catalysed by (S)-3,5-dihydroxyphenylglycine transaminase: test1122_04790.
  L-Tyrosine <=> 3,4-Dihydroxy-L-phenylalanine. L-Tyrosine + Oxygen <=> 3,4-Dihydroxy-L-phenylalanine + H2O (R00731, EC 1.14.18.1). Catalysed by tyrosinase: test1122_24460.
  L-Tyrosine <=> 3-(4-Hydroxyphenyl)pyruvate. L-Tyrosine + 2-Oxoglutarate <=> 3-(4-Hydroxyphenyl)pyruvate + L-Glutamate (R00734, EC 2.6.1.1, 2.6.1.9). Catalysed by aspartate aminotransferase: test1122_16155; histidinol-phosphate aminotransferase: cobC, test1122_03330, hisC.
  Tyramine <=> Dopamine. Tyramine + Oxygen + NADH + H+ <=> Dopamine + NAD+ + H2O (R02383, EC 1.14.18.1). Catalysed by tyrosinase: test1122_24460.
  Coniferyl alcohol <=> Guaiacyl lignin (R02596, EC 1.11.1.21). Catalysed by catalase-peroxidase: katG.
  4-Coumaryl alcohol <=> p-Hydroxyphenyl lignin (R04007, EC 1.11.1.21). Catalysed by catalase-peroxidase: katG.
  Isopentenyl diphosphate + Geranyl diphosphate <=> 2-cis,6-trans-Farnesyl diphosphate. Geranyl diphosphate + Isopentenyl diphosphate <=> 2-cis,6-trans-Farnesyl diphosphate + Diphosphate (R08528, EC 2.5.1.68). Catalysed by short-chain Z-isoprenyl diphosphate synthase: test1122_17955.
  Dimethylallyl diphosphate <=> tRNA containing 6-isopentenyladenosine. Dimethylallyl diphosphate + tRNA adenine <=> Diphosphate + tRNA containing 6-isopentenyladenosine (R01122, EC 2.5.1.75). Catalysed by tRNA dimethylallyltransferase: miaA (test1122_21330).
  Dimethylallyl diphosphate <=> 1-Hydroxy-2-methyl-2-butenyl 4-diphosphate. Dimethylallyl diphosphate + 2 Oxidized ferredoxin + H2O <=> 1-Hydroxy-2-methyl-2-butenyl 4-diphosphate + 2 Reduced ferredoxin + 2 H+ (R08210, EC 1.17.7.4). Catalysed by 4-hydroxy-3-methylbut-2-en-1-yl diphosphate reductase: test1122_18060.
  Chorismate <=> 3-[(1-Carboxyvinyl)oxy]benzoate. Chorismate <=> 3-[(1-Carboxyvinyl)oxy]benzoate + H2O (R10666, EC 4.2.1.151). Catalysed by chorismate dehydratase: test1122_15420.
  3-[(1-Carboxyvinyl)oxy]benzoate <=> 6-Amino-6-deoxyfutalosine. S-Adenosyl-L-methionine + 3-[(1-Carboxyvinyl)oxy]benzoate + H2O <=> 6-Amino-6-deoxyfutalosine + L-Methionine + HCO3- (R10667, EC 2.5.1.120). Catalysed by aminodeoxyfutalosine synthase: mqnE (test1122_15330).
  Dehypoxanthine futalosine <=> Cyclic dehypoxanthine futalosine. Dehypoxanthine futalosine + S-Adenosyl-L-methionine <=> Cyclic dehypoxanthine futalosine + 5'-Deoxyadenosine + L-Methionine (R08588, EC 1.21.98.1). Catalysed by cyclic dehypoxanthinyl futalosine synthase: mqnC (test1122_15430).
  Cyclic dehypoxanthine futalosine <=> 1,4-Dihydroxy-6-naphthoate. Cyclic dehypoxanthine futalosine <=> 1,4-Dihydroxy-6-naphthoate + Glycerone (R08589, EC 4.1.99.29). Catalysed by 5,8-dihydroxy-2-naphthoate synthase: test1122_10295.
  Menaquinone <=> Menaquinol. Menaquinone + H+ + NADH <=> Menaquinol + NAD+ (R02964, EC 1.6.5.2). Catalysed by NAD(P)H dehydrogenase (quinone): test1122_10010.
  6-Amino-6-deoxyfutalosine <=> Futalosine. 6-Amino-6-deoxyfutalosine + H2O <=> Futalosine + Ammonia (R10695, EC 3.5.4.40). Catalysed by aminodeoxyfutalosine deaminase: test1122_20560.
  Futalosine <=> Dehypoxanthine futalosine. Futalosine + H2O <=> Dehypoxanthine futalosine + Hypoxanthine (R08587, EC 3.2.2.26). Catalysed by futalosine hydrolase: test1122_10290.
  Isochorismate <=> (2S,3S)-2,3-Dihydro-2,3-dihydroxybenzoate. Isochorismate + H2O <=> (2S,3S)-2,3-Dihydro-2,3-dihydroxybenzoate + Pyruvate (R03037, EC 3.3.2.1). Catalysed by bifunctional isochorismate lyase / aryl carrier protein: test1122_26335.
  (2S,3S)-2,3-Dihydro-2,3-dihydroxybenzoate <=> 2,3-Dihydroxybenzoate. (2S,3S)-2,3-Dihydro-2,3-dihydroxybenzoate + NAD+ <=> 2,3-Dihydroxybenzoate + NADH + H+ (R01505, EC 1.3.1.28). Catalysed by 2,3-dihydro-2,3-dihydroxybenzoate dehydrogenase: test1122_26340.
  2,3-Dihydroxybenzoate <=> Enterochelin. 6 ATP + 3 2,3-Dihydroxybenzoate + 3 L-Serine <=> Enterochelin + 6 AMP + 6 Diphosphate (R07644, EC 6.3.2.14). Catalysed by bifunctional isochorismate lyase / aryl carrier protein: test1122_26335.
  Phylloquinol <=> Phylloquinone. Phylloquinone + NADH + H+ <=> Phylloquinol + NAD+ (R03816, EC 1.6.5.2). Catalysed by NAD(P)H dehydrogenase (quinone): test1122_10010.
  L-Valine <=> 3-Methyl-2-oxobutanoic acid. L-Valine + Pyruvate <=> 3-Methyl-2-oxobutanoic acid + L-Alanine (R01215, EC 2.6.1.66). Catalysed by alanine-synthesizing transaminase: test1122_17605.
  L-Valine <=> 3-Methyl-2-oxobutanoic acid. L-Valine + H2O + NAD+ <=> 3-Methyl-2-oxobutanoic acid + Ammonia + NADH + H+ (R01434, EC 1.4.1.23). Catalysed by valine dehydrogenase (NAD+): test1122_14155.
  2-Oxoglutarate <=> Succinyl-CoA. 2 Reduced ferredoxin + Succinyl-CoA + CO2 + 2 H+ <=> 2 Oxidized ferredoxin + 2-Oxoglutarate + CoA (R01197, EC 1.2.7.11, 1.2.7.3). Catalysed by 2-oxoglutarate/2-oxoacid ferredoxin oxidoreductase subunit alpha: test1122_15565; 2-oxoglutarate/2-oxoacid ferredoxin oxidoreductase subunit beta: test1122_15560.
  2-Oxoglutarate <=> Succinyl-CoA. 2-Oxoglutarate + CoA + NAD+ <=> Succinyl-CoA + CO2 + NADH + H+ (R08549, EC 1.2.1.105). Catalysed by dihydrolipoyl dehydrogenase: lpdA; multifunctional 2-oxoglutarate metabolism enzyme: test1122_19000.
  L-Glutamate <=> 2-Oxoglutarate. 2 L-Glutamate + NADP+ <=> L-Glutamine + 2-Oxoglutarate + NADPH + H+ (R00114, EC 1.4.1.13). Catalysed by glutamate synthase (NADPH) large chain: gltB (test1122_03200); glutamate synthase (NADPH) small chain: test1122_03195.
  L-Glutamate <=> L-Glutamyl 5-phosphate. ATP + L-Glutamate <=> ADP + L-Glutamyl 5-phosphate (R00239, EC 2.7.2.11). Catalysed by glutamate 5-kinase: proB (test1122_06475).
  L-Glutamate <=> N-Acetyl-L-glutamate. Acetyl-CoA + L-Glutamate <=> CoA + N-Acetyl-L-glutamate (R00259, EC 2.3.1.1). Catalysed by amino-acid N-acetyltransferase: test1122_10990; glutamate N-acetyltransferase / amino-acid N-acetyltransferase: argJ (test1122_01070); N-acetylglutamate synthase: test1122_18245.
  N-Acetyl-L-glutamate <=> N-Acetyl-L-glutamate 5-phosphate. ATP + N-Acetyl-L-glutamate <=> ADP + N-Acetyl-L-glutamate 5-phosphate (R02649, EC 2.7.2.8). Catalysed by acetylglutamate kinase: argB (test1122_01065).
  L-Glutamate + L-Aspartate 4-semialdehyde <=> 2-Oxoglutarate + L-2,4-Diaminobutanoate (R06977, EC 2.6.1.76). Catalysed by diaminobutyrate-2-oxoglutarate transaminase: ectB (test1122_02415), test1122_12330.
  Links L-2,4-Diaminobutanoate and 1,3-Diaminopropane. L-2,4-Diaminobutanoate <=> 1,3-Diaminopropane + CO2 (R07650, EC 4.1.1.86). Catalysed by L-2,4-diaminobutyrate decarboxylase: test1122_03120, test1122_12325.
  Uroporphyrinogen I <=> Coproporphyrinogen I. Uroporphyrinogen I <=> Coproporphyrinogen I + 4 CO2 (R04972, EC 4.1.1.37). Catalysed by uroporphyrinogen decarboxylase: hemE.
  Coproporphyrinogen III <=> Coproporphyrin III. Coproporphyrinogen III + 3 Oxygen <=> Coproporphyrin III + 3 Hydrogen peroxide (R04178, EC 1.3.3.15). Catalysed by protoporphyrinogen/coproporphyrinogen III oxidase: hemG.
  Protoporphyrin <=> Magnesium protoporphyrin. ATP + Protoporphyrin + Magnesium cation + H2O <=> ADP + Orthophosphate + Magnesium protoporphyrin + 2 H+ (R03877, EC 6.6.1.1). Catalysed by magnesium chelatase subunit D: test1122_02350.
  Heme <=> Heme O. Heme + H2O + trans,trans-Farnesyl diphosphate <=> Heme O + Diphosphate (R07411, EC 2.5.1.141). Catalysed by heme o synthase: test1122_02600.
  Heme O <=> Heme A. Heme O + H2O + 2 Acceptor <=> Heme A + 2 Reduced acceptor (R07412, EC 1.17.99.9). Catalysed by heme a synthase: test1122_02615.
  Heme <=> Biliverdin. Heme + 6 Reduced ferredoxin + 3 Oxygen + 6 H+ <=> Biliverdin + Fe2+ + CO + 6 Oxidized ferredoxin + 3 H2O (R11579, EC 1.14.15.20). Catalysed by heme oxygenase (biliverdin-producing, ferredoxin): test1122_04620.
  3-Phospho-D-glycerate <=> 3-Phospho-D-glyceroyl phosphate. ATP + 3-Phospho-D-glycerate <=> ADP + 3-Phospho-D-glyceroyl phosphate (R01512, EC 2.7.2.3). Catalysed by phosphoglycerate kinase: test1122_02640.
  3-Phospho-D-glycerate <=> 3-Phosphonooxypyruvate. 3-Phospho-D-glycerate + NAD+ <=> 3-Phosphonooxypyruvate + NADH + H+ (R01513, EC 1.1.1.95). Catalysed by D-3-phosphoglycerate dehydrogenase / 2-oxoglutarate reductase: serA (test1122_19985), test1122_23640.
  L-Serine <=> Pyruvate. L-Serine <=> Pyruvate + Ammonia (R00220, EC 4.3.1.17, 4.3.1.19). Catalysed by L-serine dehydratase: test1122_19785; threonine dehydratase: ilvA (test1122_17560).
  L-Serine <=> O-Phospho-L-serine. O-Phospho-L-serine + H2O <=> L-Serine + Orthophosphate (R00582, EC 3.1.3.3). Catalysed by phosphoserine phosphatase: serB (test1122_02140).
  O-Phospho-L-serine <=> 3-Phosphonooxypyruvate. O-Phospho-L-serine + 2-Oxoglutarate <=> 3-Phosphonooxypyruvate + L-Glutamate (R04173, EC 2.6.1.52). Catalysed by phosphoserine aminotransferase: serC (test1122_10265).
  L-Serine <=> L-Cysteine. L-Serine + Hydrogen sulfide <=> L-Cysteine + H2O (R00891, EC 4.2.1.22). Catalysed by cystathionine beta-synthase: test1122_08800.
  L-Serine <=> L-Cystathionine. L-Serine + L-Homocysteine <=> L-Cystathionine + H2O (R01290, EC 4.2.1.22). Catalysed by cystathionine beta-synthase: test1122_08800.
  L-Cystathionine <=> L-Cysteine. L-Cystathionine + H2O <=> L-Cysteine + Ammonia + 2-Oxobutanoate (R01001, EC 4.4.1.1). Catalysed by cystathionine gamma-lyase: test1122_12875.
  L-Cystathionine <=> L-Homocysteine. L-Cystathionine + H2O <=> L-Homocysteine + Ammonia + Pyruvate (R01286, EC 4.4.1.13). Catalysed by cysteine-S-conjugate beta-lyase: test1122_24110.
  L-Homocysteine <=> L-Methionine. 5-Methyltetrahydrofolate + L-Homocysteine <=> Tetrahydrofolate + L-Methionine (R00946, EC 2.1.1.13). Catalysed by 5-methyltetrahydrofolate--homocysteine methyltransferase: metH (test1122_01370).
  2-(2'-Methylthio)ethylmalic acid <=> 3-(2'-Methylthio)ethylmalic acid (R08620, EC 4.2.1.170). Catalysed by 3-isopropylmalate/(R)-2-methylmalate dehydratase large subunit: leuC.
  2-Oxo-5-methylthiopentanoic acid <=> Homomethionine. 2-Oxo-5-methylthiopentanoic acid + L-Amino acid <=> Homomethionine + 2-Oxo acid (R08622, EC 2.6.1.-). Catalysed by branched-chain amino acid aminotransferase: test1122_00880, test1122_20020, test1122_20510.
  L-Homocysteine <=> L-Methionine. 5-Methyltetrahydropteroyltri-L-glutamate + L-Homocysteine <=> Tetrahydropteroyltri-L-glutamate + L-Methionine (R04405, EC 2.1.1.14). Catalysed by 5-methyltetrahydropteroyltriglutamate--homocysteine methyltransferase: metE (test1122_12455).
  L-Homocysteine <=> L-Methionine. S-Methyl-L-methionine + L-Homocysteine <=> 2 L-Methionine (R11063, EC 2.1.1.10). Catalysed by homocysteine S-methyltransferase: mmuM (test1122_21825).
  D-Glycerate <=> 2-Phospho-D-glycerate. D-Glycerate + ATP <=> 2-Phospho-D-glycerate + ADP (R08572, EC 2.7.1.165). Catalysed by glycerate 2-kinase: test1122_23190.
  2-Phospho-D-glycerate <=> Phosphoenolpyruvate. 2-Phospho-D-glycerate <=> Phosphoenolpyruvate + H2O (R00658, EC 4.2.1.11). Catalysed by enolase 1/2/3: eno (test1122_08850).
  2-Phospho-D-glycerate <=> 3-Phospho-D-glycerate (R01518, EC 5.4.2.11, 5.4.2.12). Catalysed by 2,3-bisphosphoglycerate-dependent phosphoglycerate mutase: test1122_10665; 2,3-bisphosphoglycerate-independent phosphoglycerate mutase: gpmI (test1122_07775).

Name of this pathway: Biosynthesis of secondary metabolites - Streptomyces gobiensis
KEGG pathway sgob01110
